One subsystem of filtered-Reactions.tbl (DriesClose/Validation-PaRMMoSaHN), a genome-scale metabolic model of an organism or community that the file does not name: 7 reactions and 5 genes.

1. L-Cysteine hydrogen-sulfide-lyase (deaminating; pyruvate-forming), EC 4.4.1.1, 4.2.1.15
   H2O + L-Cysteine → H+ + Pyruvate + NH3 + H2S  (cytosol)
   Genes: BCPNCO_00570 or BCPNCO_02180 or BCPNCO_02185 or BCPNCO_04915 or BCPNCO_14250

2. L-Cystine L-Cysteine-lyase (deaminating), EC 4.4.1.1, 4.2.1.15
   H2O + L-Cystine ⇌ Pyruvate + NH3 + Thiocysteine  (cytosol)
   Genes: BCPNCO_00570 or BCPNCO_02180 or BCPNCO_02185 or BCPNCO_04915 or BCPNCO_14250

3. Cystathionine L-homocysteine-lyase (deaminating), EC 4.4.1.13, 4.4.1.6, 4.4.1.8
   H2O + Cystathionine → Pyruvate + NH3 + Homocysteine  (cytosol)
   Genes: BCPNCO_00570 or BCPNCO_02185 or BCPNCO_04915 or BCPNCO_14250

4. Selenocystathionine L-homocysteine-lyase (deaminating), EC 4.4.1.13, 4.4.1.6, 4.4.1.8
   H2O + Selenocystathionine → Pyruvate + NH3 + Selenohomocysteine  (cytosol)
   Genes: BCPNCO_00570 or BCPNCO_02185 or BCPNCO_04915 or BCPNCO_14250

5. S-Alkyl-L-cysteine alkylthiol-lyase (deaminating), EC 4.4.1.13, 4.4.1.6, 4.4.1.8
   H2O + H+ + S-Alkyl-L-cysteine → Pyruvate + NH3 + Alkyl thiol  (cytosol)
   Genes: BCPNCO_00570 or BCPNCO_02185 or BCPNCO_04915 or BCPNCO_14250

6. RS-CH2-CH(NH3+)COO- thiol-lyase (deaminating), EC 4.4.1.13, 4.4.1.6, 4.4.1.8
   H2O + H+ + S-Aryl-L-cysteine → Pyruvate + NH3 + RSH  (cytosol)
   Genes: BCPNCO_00570 or BCPNCO_02185 or BCPNCO_04915 or BCPNCO_14250

7. L-cystathionine L-homocysteine-lyase (deaminating; pyruvate-forming), EC 4.4.1.13, 4.4.1.6, 4.4.1.8
   H2O + (2R)-2-azaniumyl-4-{[(2R)-2-azaniumyl-2-carboxylatoethyl]sulfanyl}butanoate → Pyruvate + NH3 + Homocysteine  (cytosol)
   Genes: BCPNCO_00570 or BCPNCO_02185 or BCPNCO_04915 or BCPNCO_14250

Subsystem: glucosinolate biosynthesis from homomethionine